Pathway: Biosynthesis of amino acids - Nanohaloarchaea archaeon SG9
KEGG pathway nac01230
Organism: Nanohaloarchaea archaeon SG9 (Prokaryotes > Archaea > Methanobacteriota > unclassified Nanohaloarchaea)
Derived from the reference map by orthology, which does not show that the pathway is active here.
Class: Pathway map

## Glycolysis, core module involving three-carbon compounds (module M00002, complete in this genome)
1) Glycerone phosphate <=> D-Glyceraldehyde 3-phosphate. D-Glyceraldehyde 3-phosphate <=> Glycerone phosphate (R01015, EC 5.3.1.1). Catalysed by triosephosphate isomerase (TIM): AQV86_01500.
2) D-Glyceraldehyde 3-phosphate <=> 3-Phospho-D-glyceroyl phosphate. D-Glyceraldehyde 3-phosphate + Orthophosphate + NAD+ <=> 3-Phospho-D-glyceroyl phosphate + NADH + H+ (R01061, EC 1.2.1.59). Catalysed by glyceraldehyde-3-phosphate dehydrogenase (NAD(P)+) (phosphorylating): AQV86_01560. Alternatively: D-Glyceraldehyde 3-phosphate + Orthophosphate + NADP+ <=> 3-Phospho-D-glyceroyl phosphate + NADPH + H+ (R01063, EC 1.2.1.59). Catalysed by glyceraldehyde-3-phosphate dehydrogenase (NAD(P)+) (phosphorylating): AQV86_01560.
3) 3-Phospho-D-glyceroyl phosphate <=> 3-Phospho-D-glycerate. ATP + 3-Phospho-D-glycerate <=> ADP + 3-Phospho-D-glyceroyl phosphate (R01512, EC 2.7.2.3). Catalysed by phosphoglycerate kinase: AQV86_01835.
4) 3-Phospho-D-glycerate <=> 2-Phospho-D-glycerate. 2-Phospho-D-glycerate <=> 3-Phospho-D-glycerate (R01518, EC 5.4.2.12). Catalysed by 2,3-bisphosphoglycerate-independent phosphoglycerate mutase: AQV86_05805.
5) 2-Phospho-D-glycerate <=> Phosphoenolpyruvate. 2-Phospho-D-glycerate <=> Phosphoenolpyruvate + H2O (R00658, EC 4.2.1.11). Catalysed by enolase 1/2/3: AQV86_02315.
6) Phosphoenolpyruvate => Pyruvate. ATP + Pyruvate <=> ADP + Phosphoenolpyruvate (R00200, EC 2.7.1.40). Catalysed by pyruvate kinase: AQV86_03025.

## Lysine biosynthesis, succinyl-DAP pathway, aspartate => lysine (module M00016, partly present)
1) L-Aspartate => 4-Phospho-L-aspartate. ATP + L-Aspartate <=> ADP + 4-Phospho-L-aspartate (R00480, EC 2.7.2.4). Catalysed by aspartate kinase: AQV86_03320.
2) 4-Phospho-L-aspartate => L-Aspartate 4-semialdehyde. L-Aspartate 4-semialdehyde + Orthophosphate + NADP+ <=> 4-Phospho-L-aspartate + NADPH + H+ (R02291, EC 1.2.1.11). Catalysed by aspartate-semialdehyde dehydrogenase: AQV86_03315.
3) L-Aspartate 4-semialdehyde => (2S,4S)-4-Hydroxy-2,3,4,5-tetrahydrodipicolinate. L-Aspartate 4-semialdehyde + Pyruvate <=> (2S,4S)-4-Hydroxy-2,3,4,5-tetrahydrodipicolinate + H2O (R10147, EC 4.3.3.7). Catalysed by 4-hydroxy-tetrahydrodipicolinate synthase: AQV86_03330.
4) (2S,4S)-4-Hydroxy-2,3,4,5-tetrahydrodipicolinate => 2,3,4,5-Tetrahydrodipicolinate. 2,3,4,5-Tetrahydrodipicolinate + NAD+ + H2O <=> (2S,4S)-4-Hydroxy-2,3,4,5-tetrahydrodipicolinate + NADH + H+ (R04198, EC 1.17.1.8). Catalysed by 4-hydroxy-tetrahydrodipicolinate reductase: AQV86_03325. Alternatively: 2,3,4,5-Tetrahydrodipicolinate + NADP+ + H2O <=> (2S,4S)-4-Hydroxy-2,3,4,5-tetrahydrodipicolinate + NADPH + H+ (R04199, EC 1.17.1.8). Catalysed by 4-hydroxy-tetrahydrodipicolinate reductase: AQV86_03325.
5) 2,3,4,5-Tetrahydrodipicolinate => N-Succinyl-2-L-amino-6-oxoheptanedioate. Succinyl-CoA + 2,3,4,5-Tetrahydrodipicolinate + H2O <=> CoA + N-Succinyl-2-L-amino-6-oxoheptanedioate (R04365, EC 2.3.1.117). Catalysed by 2,3,4,5-tetrahydropyridine-2,6-dicarboxylate N-succinyltransferase: AQV86_03345.
6) N-Succinyl-2-L-amino-6-oxoheptanedioate => N-Succinyl-LL-2,6-diaminoheptanedioate. Reaction R04475. No gene is listed for this step.
7) N-Succinyl-LL-2,6-diaminoheptanedioate => LL-2,6-Diaminoheptanedioate. N-Succinyl-LL-2,6-diaminoheptanedioate + H2O <=> Succinate + LL-2,6-Diaminoheptanedioate (R02734, EC 3.5.1.18). Catalysed by succinyl-diaminopimelate desuccinylase: AQV86_04040.
8) LL-2,6-Diaminoheptanedioate => meso-2,6-Diaminoheptanedioate. Reaction R02735. No gene is listed for this step.
9) meso-2,6-Diaminoheptanedioate => L-Lysine. meso-2,6-Diaminoheptanedioate <=> L-Lysine + CO2 (R00451, EC 4.1.1.20). Catalysed by diaminopimelate decarboxylase: AQV86_03340, AQV86_04815.

## Phenylalanine biosynthesis, chorismate => phenylpyruvate => phenylalanine (module M00024, partly present)
1) Chorismate <=> Prephenate (R01715, EC 5.4.99.5). Catalysed by chorismate mutase: AQV86_00450.
2) Prephenate => Phenylpyruvate. Prephenate <=> Phenylpyruvate + H2O + CO2 (R01373, EC 4.2.1.51). Catalysed by prephenate dehydratase: AQV86_01290.
3) Phenylpyruvate => L-Phenylalanine. L-Phenylalanine + 2-Oxoglutarate <=> Phenylpyruvate + L-Glutamate (R00694, EC 2.6.1.1). Catalysed by aspartate aminotransferase: AQV86_01295.

## Tyrosine biosynthesis, chorismate => HPP => tyrosine (module M00025, partly present)
1) Chorismate => Prephenate. Reaction R01715 (AQV86_00450), as in step 1 of module M00024.
2) Prephenate => 3-(4-Hydroxyphenyl)pyruvate. Prephenate + NAD+ <=> 3-(4-Hydroxyphenyl)pyruvate + CO2 + NADH + H+ (R01728, EC 1.3.1.12). Catalysed by prephenate dehydrogenase: AQV86_01305.
3) 3-(4-Hydroxyphenyl)pyruvate => L-Tyrosine. L-Tyrosine + 2-Oxoglutarate <=> 3-(4-Hydroxyphenyl)pyruvate + L-Glutamate (R00734, EC 2.6.1.1). Catalysed by aspartate aminotransferase: AQV86_01295.

## Further reactions
* L-Methionine => S-Adenosyl-L-methionine. Orthophosphate + Diphosphate + S-Adenosyl-L-methionine <=> ATP + L-Methionine + H2O (R00177, EC 2.5.1.6). Catalysed by S-adenosylmethionine synthetase: AQV86_02800.
* D-Fructose 1,6-bisphosphate <=> D-Glyceraldehyde 3-phosphate. D-Fructose 1,6-bisphosphate <=> Glycerone phosphate + D-Glyceraldehyde 3-phosphate (R01068, EC 4.1.2.13). Catalysed by fructose-bisphosphate aldolase, class I: AQV86_01585.
* L-Arogenate => L-Phenylalanine. L-Arogenate <=> L-Phenylalanine + H2O + CO2 (R00691, EC 4.2.1.51). Catalysed by prephenate dehydratase: AQV86_01290.
* L-Histidinol phosphate => L-Histidinol. L-Histidinol phosphate + H2O <=> L-Histidinol + Orthophosphate (R03013, EC 3.1.3.15). Catalysed by histidinol-phosphatase (PHP family): AQV86_03890.
* L-Aspartate <=> Oxaloacetate. L-Aspartate + 2-Oxoglutarate <=> Oxaloacetate + L-Glutamate (R00355, EC 2.6.1.1). Catalysed by aspartate aminotransferase: AQV86_01295.
* Glycine <=> L-Serine. 5,10-Methylenetetrahydrofolate + Glycine + H2O <=> Tetrahydrofolate + L-Serine (R00945, EC 2.1.2.1). Catalysed by glycine hydroxymethyltransferase: AQV86_01670.
* D-Fructose 6-phosphate <=> D-Fructose 1,6-bisphosphate. ADP + D-Fructose 6-phosphate <=> AMP + D-Fructose 1,6-bisphosphate (R05805, EC 2.7.1.146). Catalysed by ADP-dependent phosphofructokinase/glucokinase: AQV86_01495.

## Modules complete in this genome
* Glycolysis, core module involving three-carbon compounds (M00002)
